UDP-N-acetylmuramoyl-pentapeptide biosynthesis I (meso-diaminopimelate containing) in an organism or community that the file does not name
Subsystem of MGYG000318321.gff (ParkinsonLab/ChickenGIT_modeling), a genome-scale metabolic model of an organism or community that the file does not name. It holds 5 reactions and 5 genes.

- UDP-N-acetylglucosamine + Phosphoenolpyruvate -> Phosphate + UDP-N-acetylglucosamine enolpyruvate in the cytosol. Phosphoenolpyruvate:UDP-N-acetyl-D-glucosamine 1-carboxyvinyl-transferase (EC 2.5.1.7), encoded by MGYG000318321_5_43386_44636. KEGG R00660; MetaNetX MNXR105032.
- ATP + 2 D-Alanine -> H+ + ADP + Phosphate + Ala-Ala in the cytosol. D-AlanineD-Alanine ligase (ADP-forming) (EC 6.3.2.4), encoded by MGYG000318321_15_33728_34765. KEGG R01150; MetaNetX MNXR95678.
- ATP + L-Alanine + UDP-MurNAc -> H+ + ADP + Phosphate + UDP-N-acetylmuramoyl-L-alanine in the cytosol. UDP-N-acetylmuramate:L-alanine ligase (ADP-forming) (EC 6.3.2.8), encoded by MGYG000318321_1_165595_164249. MetaNetX MNXR105039.
- ATP + D-Glutamate + UDP-N-acetylmuramoyl-L-alanine -> H+ + ADP + Phosphate + UDP-N-acetylmuramoyl-L-alanyl-D-glutamate in the cytosol. UDP-N-acetylmuramoyl-L-alanine:D-glutamate ligase(ADP-forming) (EC 6.3.2.9), encoded by MGYG000318321_5_41066_42232. KEGG R02783; MetaNetX MNXR105038.
- ATP + meso-2,6-Diaminopimelate + UDP-N-acetylmuramoyl-L-alanyl-D-glutamate -> H+ + ADP + Phosphate + UDP-N-acetylmuramoyl-L-alanyl-D-gamma-glutamyl-meso-2-6-diaminopimelate in the cytosol. UDP-N-acetylmuramoyl-L-alanyl-D-glutamate:(L)-meso-2,6-diaminoheptanedioate gamma-ligase (ADP-forming) (EC 6.3.2.13), encoded by MGYG000318321_5_38522_39838. KEGG R02788; MetaNetX MNXR107722.